Pathway: Base excision repair - Chlamydia trachomatis RC-L2(s)/46
KEGG pathway ctry03410
Organism: Chlamydia trachomatis RC-L2(s)/46 (Prokaryotes > Bacteria > Chlamydiota > Chlamydia)
Genes are placed on KEGG's reference pathway by orthology. The organism may not use every step.
Class: Genetic Information Processing > Replication and repair

[Genes]
* CTRC46_03690: endonuclease III [K10773; EC 3.2.2.-, 4.2.99.18]
* CTRC46_03205: uracil-DNA glycosylase [K03648; EC 3.2.2.27]
* CTRC46_00560: A/G-specific adenine glycosylase [K03575; EC 3.2.2.31]
* CTRC46_03300: endonuclease IV [K01151; EC 3.1.21.2]
* CTRC46_02345: single-stranded-DNA-specific exonuclease [K07462; EC 3.1.-.-]
* ligA (CTRC46_00770): NAD-dependent DNA ligase LigA [K01972; EC 6.5.1.2]
